P1_G3 (Mvgnu/glyclact): Cofactor and Prosthetic Group Metabolism
Organism: an organism or community that the file does not name
4 reactions and 12 genes.
The model file names no subsystems; reactions are grouped by the subsystem or pathway that their identifiers have in BiGG, VMH, KEGG or MetaCyc, so a group may be only a fragment of its pathway.

1. Riboflavin synthase (RBFSa_1)
   4-(1-D-Ribitylamino)-5-aminouracil + 3,4-dihydroxy-2-butanone 4-phosphate → 6,7-Dimethyl-8-(1-D-ribityl)lumazine + 2 H2O + Phosphate  (cytosol)
   Genes: IHANNKHC_03277

2. Staphyloferrin A Mediated Iron Acquisition (SMIA1)
   Fe2+ + Staphyloferrin A ⇌ Iron bound extracellular staphyloferrin A  (extracellular space)
   Genes: IHANNKHC_00963 and IHANNKHC_03250 and IHANNKHC_03252

3. Staphyloferrin B Mediated Iron Acquisition (SMIB1)
   Fe2+ + Staphyloferrin B ⇌ Iron bound extracellular staphyloferrin B  (extracellular space)
   Genes: IHANNKHC_00963 and IHANNKHC_03250 and IHANNKHC_03252

4. Hydrogen peroxide reductase (thioredoxin) (THIORDXi), EC 1.11.1.15, 1.11.1.16
   Hydrogen peroxide + Reduced thioredoxin → 2 H2O + Oxidized thioredoxin  (cytosol)
   Genes: IHANNKHC_00459 or IHANNKHC_02861 or IHANNKHC_03337 or IHANNKHC_04381 or IHANNKHC_04510 or IHANNKHC_04579 or (IHANNKHC_00363 and IHANNKHC_02861) or (IHANNKHC_00363 and IHANNKHC_04579) or (IHANNKHC_01802 and IHANNKHC_02861) or (IHANNKHC_01802 and IHANNKHC_04579)

Genes: IHANNKHC_03277, IHANNKHC_00963, IHANNKHC_03250, IHANNKHC_03252, IHANNKHC_00459, IHANNKHC_02861, IHANNKHC_03337, IHANNKHC_04381, IHANNKHC_04510, IHANNKHC_04579, IHANNKHC_00363, IHANNKHC_01802